putrescine degradation V in an organism or community that the file does not name
Subsystem of TRUNC_070 (petemeng/metagenomics-best-practices), a genome-scale metabolic model of an organism or community that the file does not name. It holds 3 reactions and 1 gene.

1. 3-aminopropanal:NAD+ oxidoreductase, EC 1.2.1.3
   2 H+ + NADH + beta-Alanine <-> H2O + NAD + 3-Aminopropanal  (cytosol)
   Genes: TRUNC_070__k141_48685_4

2. 4-aminobutanal:NAD+ 1-oxidoreductase, EC 1.2.1.3
   H2O + NAD + 4-Aminobutanal -> 2 H+ + NADH + GABA  (cytosol)
   Genes: TRUNC_070__k141_48685_4

3. 1-pyrroline dehydrogenase, EC 1.2.1.19
   2 H2O + NAD + 1-Pyrroline -> 2 H+ + NADH + GABA  (cytosol)
   Genes: TRUNC_070__k141_48685_4